Lactobacillus_brevis_EW_SEED_model (opencobra/COBRA.papers): Reactions with no subsystem (part 2 of 2)
Organism: Levilactobacillus brevis EW
305 reactions and 203 genes.

- Succinylbenzoyl-CoA => CoA + 1-4-Dihydroxy-2-naphthoate in the cytosol_0. O-Succinylbenzoyl-CoA 1,4-dihydroxy-2-naphthoate-lyase (EC 4.1.3.36), encoded by LBLWJ_RS0107435.
- H2O + LACT <=> D-Glucose + Galactose in the cytosol_0. Lactose galactohydrolase (EC 3.2.1.108, 3.2.1.23), encoded by LBLWJ_RS0108155 or LBLWJ_RS0106445 or LBLWJ_RS0108160.
- H2O + Maltopentaose <=> D-Glucose + Maltotetraose in the cytosol_0. Maltodextrin glucosidase (maltopentaose), encoded by LBLWJ_RS0108675.
- H2O + Maltohexaose <=> D-Glucose + Maltopentaose in the cytosol_0. Maltodextrin glucosidase (maltohexaose), encoded by LBLWJ_RS0108675.
- H2O + Maltotetraose <=> D-Glucose + Amylotriose in the cytosol_0. Maltodextrin glucosidase (maltotetraose), encoded by LBLWJ_RS0108675.
- D-Glucose <=> D-Fructose in the cytosol_0. D glucose aldose ketose isomerase (EC 5.3.1.5), encoded by LBLWJ_RS0106745.
- ATP + D-Fructose <=> ADP + H+ + D-fructose-6-phosphate in the cytosol_0. ATP:D-fructose 6-phosphotransferase (EC 2.7.1.1, 2.7.1.4), encoded by LBLWJ_RS0108770.
- D-mannose-6-phosphate <=> D-fructose-6-phosphate in the cytosol_0. D mannose 6 phosphate aldose ketose isomerase (EC 5.3.1.8), encoded by LBLWJ_RS0111830.
- D-glucose-6-phosphate <=> D-fructose-6-phosphate in the cytosol_0. D glucose 6 phosphate aldose ketose isomerase (EC 5.3.1.9), encoded by LBLWJ_RS0103805.
- H2O + Maltoheptaose <=> D-Glucose + Maltohexaose in the cytosol_0. Maltodextrin glucosidase (maltoheptaose), encoded by LBLWJ_RS0108675.
- H2O + alpha-Methyl-D-glucoside <=> D-Glucose + Methanol in the cytosol_0. beta-glucosidase (methyl-alpha-D-glucoside) (EC 3.2.1.21), encoded by LBLWJ_RS0110225 or LBLWJ_RS0106455.
- H2O + beta-Methylglucoside <=> D-Glucose + Methanol in the cytosol_0. beta-glucosidase (EC 3.2.1.21), encoded by LBLWJ_RS0110225 or LBLWJ_RS0106455.
- ATP + 1,2-Diacyl-sn-glycerol ditetradec-7-enoyl <=> ADP + 1,2-ditetradec-7-enoyl-sn-glycerol 3-phosphate in the cytosol_0. diacylglycerol kinase (n-C14:1) (EC 2.7.1.107), encoded by LBLWJ_RS0100750.
- CTP + 1,2-ditetradec-7-enoyl-sn-glycerol 3-phosphate <=> PPi + H+ + CDP-1,2-ditetradec-7-enoylglycerol in the cytosol_0. CDP-diacylglycerol synthetase (n-C14:1) (EC 2.7.7.41), encoded by LBLWJ_RS0100475.
- Glycerol-3-phosphate + CDP-1,2-ditetradec-7-enoylglycerol <=> CMP + Phosphatidylglycerophosphate ditetradec-7-enoyl in the cytosol_0. Phosphatidylglycerol synthase (n-C14:1) (EC 2.7.8.5), encoded by LBLWJ_RS0103350.
- H2O + Glycerophosphoglycerol => H+ + Glycerol-3-phosphate + Glycerol in the cytosol_0. Glycerophosphodiester phosphodiesterase (Glycerophosphoglycerol) (EC 3.1.4.46), encoded by LBLWJ_RS0102070 or LBLWJ_RS0107125 or LBLWJ_RS0103490.
- H+ + Glycerol-3-phosphate + Octadecanoyl-ACP => ACP + 1-octadecanoyl-sn-glycerol 3-phosphate in the cytosol_0. glycerol-3-phosphate acyltransferase (C18:0) (EC 2.3.1.15), encoded by LBLWJ_RS0101030 and LBLWJ_RS0101870.
- 2 H+ + Octadecanoyl-ACP + 1-octadecanoyl-sn-glycerol 3-phosphate => ACP + 1,2-dioctadecanoyl-sn-glycerol 3-phosphate in the cytosol_0. 1-octadecanoyl-sn-glycerol 3-phosphate O-acyltransferase (n-C18:0) (EC 2.3.1.51), encoded by LBLWJ_RS0100420.
- Glycerol-3-phosphate + CDP-1,2-dihexadecanoylglycerol <=> CMP + Phosphatidylglycerophosphate dihexadecanoyl in the cytosol_0. Phosphatidylglycerol synthase (n-C16:0) (EC 2.7.8.5), encoded by LBLWJ_RS0103350.
- Glycerol-3-phosphate + CDP-1,2-dioctadec-11-enoylglycerol <=> CMP + Phosphatidylglycerophosphate dioctadec-11-enoyl in the cytosol_0. Phosphatidylglycerol synthase (n-C18:1) (EC 2.7.8.5), encoded by LBLWJ_RS0103350.
- Glycerol-3-phosphate + Myristoyl-ACP => ACP + 1-tetradecanoyl-sn-glycerol 3-phosphate in the cytosol_0. glycerol-3-phosphate acyltransferase (C14:0) (EC 2.3.1.15), encoded by LBLWJ_RS0101030 and LBLWJ_RS0101870.
- 2 H+ + Glycerol-3-phosphate + Octadecenoyl-ACP => ACP + 1-octadec-11-enoyl-sn-glycerol 3-phosphate in the cytosol_0. glycerol-3-phosphate acyltransferase (C18:1) (EC 2.3.1.15), encoded by LBLWJ_RS0101870 and LBLWJ_RS0101030.
- H+ + Octadecenoyl-ACP + 1-octadec-11-enoyl-sn-glycerol 3-phosphate => ACP + 1,2-dioctadec-11-enoyl-sn-glycerol 3-phosphate in the cytosol_0. 1-octadec-7-enoyl-sn-glycerol 3-phosphate O-acyltransferase (n-C18:1) (EC 2.3.1.51), encoded by LBLWJ_RS0100420.
- ATP + 1,2-Diacyl-sn-glycerol dioctadec-11-enoyl <=> ADP + 1,2-dioctadec-11-enoyl-sn-glycerol 3-phosphate in the cytosol_0. diacylglycerol kinase (n-C18:1) (EC 2.7.1.107), encoded by LBLWJ_RS0100750.
- CTP + 1,2-dioctadec-11-enoyl-sn-glycerol 3-phosphate <=> PPi + H+ + CDP-1,2-dioctadec-11-enoylglycerol in the cytosol_0. CDP-diacylglycerol synthetase (n-C18:1) (EC 2.7.7.41), encoded by LBLWJ_RS0100475.
- 2 H+ + Glycerol-3-phosphate + Tetradecenoyl-ACP => ACP + 1-tetradec-7-enoyl-sn-glycerol 3-phosphate in the cytosol_0. glycerol-3-phosphate acyltransferase (C14:1) (EC 2.3.1.15), encoded by LBLWJ_RS0101030 and LBLWJ_RS0101870.
- H+ + Tetradecenoyl-ACP + 1-tetradec-7-enoyl-sn-glycerol 3-phosphate => ACP + 1,2-ditetradec-7-enoyl-sn-glycerol 3-phosphate in the cytosol_0. 1-tetradec-7-enoyl-sn-glycerol 3-phosphate O-acyltransferase (n-C14:1) (EC 2.3.1.51), encoded by LBLWJ_RS0100420.
- H+ + Glycerol-3-phosphate + Palmitoyl-CoA => CoA + 1-hexadecanoyl-sn-glycerol 3-phosphate in the cytosol_0. glycerol 3 phosphate acyl coa acyltransferase 16 0 (EC 2.3.1.15), encoded by LBLWJ_RS0101030 and LBLWJ_RS0101870.
- H+ + Palmitoyl-ACP + 1-hexadecanoyl-sn-glycerol 3-phosphate => ACP + 1,2-dihexadecanoyl-sn-glycerol 3-phosphate in the cytosol_0. 1-hexadecanoyl-sn-glycerol 3-phosphate O-acyltransferase (n-C16:0) (EC 2.3.1.51), encoded by LBLWJ_RS0100420.
- ATP + 1,2-Diacyl-sn-glycerol dihexadecanoyl <=> ADP + 1,2-dihexadecanoyl-sn-glycerol 3-phosphate in the cytosol_0. diacylglycerol kinase (n-C16:0) (EC 2.7.1.107), encoded by LBLWJ_RS0100750.
- CTP + 1,2-dihexadecanoyl-sn-glycerol 3-phosphate <=> PPi + H+ + CDP-1,2-dihexadecanoylglycerol in the cytosol_0. CDP-diacylglycerol synthetase (n-C16:0) (EC 2.7.7.41), encoded by LBLWJ_RS0100475.
- Palmitoyl-CoA + 1-hexadecanoyl-sn-glycerol 3-phosphate => CoA + 1,2-dihexadecanoyl-sn-glycerol 3-phosphate in the cytosol_0. palmitoyl-1-acylglycerol-3-phosphate O-acyltransferase (EC 2.3.1.51), encoded by LBLWJ_RS0100420.
- 2 H+ + Glycerol-3-phosphate + Hexadecenoyl-ACP => ACP + 1-hexadec-9-enoyl-sn-glycerol 3-phosphate in the cytosol_0. glycerol-3-phosphate acyltransferase (C16:1) (EC 2.3.1.15), encoded by LBLWJ_RS0101870 and LBLWJ_RS0101030.
- H+ + Hexadecenoyl-ACP + 1-hexadec-9-enoyl-sn-glycerol 3-phosphate => ACP + 1,2-dihexadec-9-enoyl-sn-glycerol 3-phosphate in the cytosol_0. 1-hexadec-7-enoyl-sn-glycerol 3-phosphate O-acyltransferase (n-C16:1) (EC 2.3.1.51), encoded by LBLWJ_RS0100420.
- CTP + 1,2-dihexadec-9-enoyl-sn-glycerol 3-phosphate <=> PPi + H+ + CDP-1,2-dihexadec-9-enoylglycerol in the cytosol_0. CDP-diacylglycerol synthetase (n-C16:1) (EC 2.7.7.41), encoded by LBLWJ_RS0100475.
- Glycerol-3-phosphate + CDP-1,2-dihexadec-9-enoylglycerol <=> CMP + Phosphatidylglycerophosphate dihexadec-9-enoyl in the cytosol_0. Phosphatidylglycerol synthase (n-C16:1) (EC 2.7.8.5), encoded by LBLWJ_RS0103350.
- ATP + 1,2-Diacyl-sn-glycerol dihexadec-9-enoyl <=> ADP + 1,2-dihexadec-9-enoyl-sn-glycerol 3-phosphate in the cytosol_0. diacylglycerol kinase (n-C16:1) (EC 2.7.1.107), encoded by LBLWJ_RS0100750.
- 2 H+ + Glycerol-3-phosphate + Palmitoyl-ACP => ACP + 1-hexadecanoyl-sn-glycerol 3-phosphate in the cytosol_0. glycerol-3-phosphate acyltransferase (C16:0) (EC 2.3.1.15), encoded by LBLWJ_RS0101870 and LBLWJ_RS0101030.
- NADH + H+ + Menaquinone 8 => NAD + Menaquinol 8 in the cytosol_0. NADH dehydrogenase (menaquinone-8 & 0 protons) (EC 1.6.5.3), encoded by LBLWJ_RS0106045.
- NADH + H+ + 2-Demethylmenaquinone 8 <=> NAD + 2-Demethylmenaquinol 8 in the cytosol_0. quinone reductase (EC 1.6.5.2, 1.6.5.3), encoded by LBLWJ_RS0106045.
- H+ + ALCTT => CO2 + ACTN in the cytosol_0. 2-Acetolactate carboxy-lyase (EC 4.1.1.5), encoded by LBLWJ_RS0105100.
- NAD + TTP <=> NADP + H+ + dTDP in the cytosol_0. NAD kinase (dTTP) (EC 2.7.1.23), encoded by LBLWJ_RS0113095.
- H2O + gly-pro-L => Glycine + L-Proline in the cytosol_0. methionyl aminopeptidase, encoded by (LBLWJ_RS0109995 or LBLWJ_RS0110420) or LBLWJ_RS0102015.
- O2 + 2 2-Methylbutyryl-CoA => 2 H2O + 2 Tiglyl-CoA in the cytosol_0. (S)-2-methylbutanoyl-CoA:oxygen 2,3-oxidoreductase (EC 1.3.99.2), encoded by LBLWJ_RS0110500.
- L-Lactate + Ubiquinone-8 => Pyruvate + Ubiquinol-8 in the cytosol_0. lactate oxidation (EC 1.1.2.3), encoded by LBLWJ_RS0104945 or LBLWJ_RS0113415.
- TPP + ALCTT <=> Pyruvate + 2-Hydroxyethyl-ThPP in the cytosol_0. 2-Acetolactate pyruvate-lyase (carboxylating) (EC 2.2.1.6), encoded by LBLWJ_RS0105105.
- Pyruvate + D-Arabinose => KDO in the cytosol_0. 3 deoxy D manno octulosonate D arabinose lyase pyruvate forming (EC 4.1.2.23), encoded by unknown gene.
- ATP + H2CO3 + AIR => ADP + Phosphate + H+ + 5'-Phosphoribosyl-4-carboxy-5-aminoimidazole in the cytosol_0. NCAIR synthetase and NCAIR mutase, encoded by unknown gene and LBLWJ_RS0112025.
- NADH + H+ + 14-methyl-trans-pentadec-2-enoyl-ACP => NAD + 14-methyl-pentadecanoyl-ACP in the cytosol_0. 14-methyl-trans-pentadec-2-enoyl-ACP:NAD+ oxidoreductase (A-specific) (EC 1.3.1.0), encoded by LBLWJ_RS0101725.
- 24 CDPglycerol + Diglucosyl-1,2 diisoheptadecanoylglycerol <=> 24 CMP + 24 H+ + Isoheptadecanoyllipoteichoic acid (n=24), linked, unsubstituted in the cytosol_0. isoheptadecanoyl-lipoteichoic acid synthesis (n=24), linked, unsubstituted (EC 2.7.8.12), encoded by LBLWJ_RS0105730 or LBLWJ_RS0100705.
- 24 UDP-N-acetylglucosamine + Isoheptadecanoyllipoteichoic acid (n=24), linked, unsubstituted <=> 24 UDP + Isoheptadecanoyllipoteichoic acid (n=24), linked, N-acetyl-D-glucosamine in the cytosol_0. isoheptadecanoyl-lipoteichoic acid synthesis (n=24), linked, N-acetylglucosamine substituted (EC 2.7.8.-), encoded by LBLWJ_RS0104390.
- 24 UDP-glucose + Isoheptadecanoyllipoteichoic acid (n=24), linked, unsubstituted <=> 24 UDP + Isoheptadecanoyllipoteichoic acid (n=24), linked, glucose substituted in the cytosol_0. isoheptadecanoyl-lipoteichoic acid synthesis (n=24), linked, glucose substituted (EC 2.4.1.52), encoded by LBLWJ_RS15625 or LBLWJ_RS15630 or LBLWJ_RS0109185 or LBLWJ_RS0113125 or LBLWJ_RS0113120.
- 24 ATP + 24 D-Alanine + Isoheptadecanoyllipoteichoic acid (n=24), linked, unsubstituted => 24 PPi + 24 AMP + 48 H+ + Isoheptadecanoyllipoteichoic acid (n=24), linked, D-alanine substituted in the cytosol_0. isoheptadecanoyl-lipoteichoic acid synthesis (n=24), unlinked, D-alanine substituted, encoded by LBLWJ_RS0100580.
- ATP + NH3 + Undecaprenyl-diphospho-N-acetylmuramoyl-(N-acetylglucosamine)-L-alanyl-D-glutamyl-L-lysyl-D-alanyl-D-alanine => ADP + Phosphate + H+ + Undecaprenyl-diphospho-N-acetylmuramoyl-(N-acetylglucosamine)-L-alanyl-D-glutaminyl-L-lysyl-D-alanyl-D-alanine in the cytosol_0. Undecaprenyl-diphospho-N-acetylmuramoyl-(N-acetylglucosamine)- (EC 6.3.1.2), encoded by LBLWJ_RS0102055.
- NADH + H+ + 10-methyl-trans-undec-2-enoyl-ACP => NAD + 10-methyl-undecanoyl-ACP in the cytosol_0. 10-methyl-trans-undec-2-enoyl-ACP:NAD+ oxidoreductase (A-specific) (EC 1.3.1.0), encoded by LBLWJ_RS0101725.
- Malonyl-acyl-carrierprotein- + 10-methyl-undecanoyl-ACP => CO2 + ACP + 12-methyl-3-oxo-tridecanoyl-ACP in the cytosol_0. 10-methyl-undecanoyl-ACP:malonyl-[acyl-carrier-protein] C-acyltransferase (decarboxylating) (EC 2.3.1.0), encoded by LBLWJ_RS0101755 and LBLWJ_RS0101775.
- NADPH + H+ + 12-methyl-3-oxo-tridecanoyl-ACP <=> NADP + 12-methyl-3-hydroxy-tridecanoyl-ACP in the cytosol_0. 12-methyl-3-oxo-tridecanoyl-ACP:NADP+ oxidoreductase (EC 1.1.1.0), encoded by LBLWJ_RS0101130 or LBLWJ_RS0101760 or LBLWJ_RS0101700 or LBLWJ_RS0101155.
- NADH + H+ + 6-methyl-trans-hept-2-enoyl-ACP => NAD + 6-methyl-heptanoyl-ACP in the cytosol_0. 6-methyl-trans-hept-2-enoyl-ACP:NAD+ oxidoreductase (A-specific) (EC 1.3.1.0), encoded by LBLWJ_RS0101725.
- Malonyl-acyl-carrierprotein- + 6-methyl-heptanoyl-ACP => CO2 + ACP + 8-methyl-3-oxo-nonanoyl-ACP in the cytosol_0. 6-methyl-heptanoyl-ACP:malonyl-[acyl-carrier-protein] C-acyltransferase (decarboxylating) (EC 2.3.1.0), encoded by LBLWJ_RS0101755 and LBLWJ_RS0101775.
- NADPH + H+ + 8-methyl-3-oxo-nonanoyl-ACP <=> NADP + 8-methyl-3-hydroxy-nonanoyl-ACP in the cytosol_0. 8-methyl-3-oxo-nonanoyl-ACP:NADP+ oxidoreductase (EC 1.1.1.0), encoded by LBLWJ_RS0101155 or LBLWJ_RS0101130 or LBLWJ_RS0101760 or LBLWJ_RS0101700.
- 24 CDPglycerol + Diglucosyl-1,2 distearoylglycerol <=> 24 CMP + 24 H+ + Stearoyllipoteichoic acid (n=24), linked, unsubstituted in the cytosol_0. stearoyl-lipoteichoic acid synthesis (n=24), linked, unsubstituted (EC 2.7.8.12), encoded by LBLWJ_RS0105730 or LBLWJ_RS0100705.
- 24 UDP-N-acetylglucosamine + Stearoyllipoteichoic acid (n=24), linked, unsubstituted <=> 24 UDP + Stearoyllipoteichoic acid (n=24), linked, N-acetyl-D-glucosamine in the cytosol_0. stearoyl-lipoteichoic acid synthesis (n=24), linked, N-acetylglucosamine substituted (EC 2.7.8.-), encoded by LBLWJ_RS0104390.
- 24 UDP-glucose + Stearoyllipoteichoic acid (n=24), linked, unsubstituted <=> 24 UDP + Stearoyllipoteichoic acid (n=24), linked, glucose substituted in the cytosol_0. stearoyl-lipoteichoic acid synthesis (n=24), linked, glucose substituted (EC 2.4.1.52), encoded by LBLWJ_RS0109185 or LBLWJ_RS0113125 or LBLWJ_RS0113120 or LBLWJ_RS15625 or LBLWJ_RS15630.
- 24 ATP + 24 D-Alanine + Stearoyllipoteichoic acid (n=24), linked, unsubstituted => 24 PPi + 24 AMP + 48 H+ + Stearoyllipoteichoic acid (n=24), linked, D-alanine substituted in the cytosol_0. stearoyl-lipoteichoic acid synthesis (n=24), unlinked, D-alanine substituted, encoded by LBLWJ_RS0100580.
- H+ + dATP + GMP <=> GDP + dADP in the cytosol_0. guanylate kinase (GMP:dATP), encoded by LBLWJ_RS0112795 or LBLWJ_RS0111175 or LBLWJ_RS0101945 or LBLWJ_RS0100260.
- H2O + Brachiose => 2 D-Glucose in the cytosol_0. Isomaltose 6-alpha-D-glucanohydrolase (EC 3.2.1.10), encoded by LBLWJ_RS0108675.
- => RNA transcription in the cytosol_0. RNA transcription, encoded by unknown gene and LBLWJ_RS0111790 and LBLWJ_RS0107685 and LBLWJ_RS0107680 and LBLWJ_RS0107860 and LBLWJ_RS0100910 and (LBLWJ_RS15435 or LBLWJ_RS0109410 or LBLWJ_RS0111625) and LBLWJ_RS0101800 and LBLWJ_RS0100780 and unknown gene and LBLWJ_RS0101860 and LBLWJ_RS0111630 and LBLWJ_RS0100505.
- 2 H2O + Arabinan => 3 L-Arabinose in the cytosol_0. alpha-N-arabinofuranosidase (EC 3.2.1.55), encoded by LBLWJ_RS0111340 or LBLWJ_RS0108430.
- H2O + NAD + Aminoacetaldehyde => NADH + Glycine + 2 H+ in the cytosol_0. aldehyde dehydrogenase (aminoacetaldehyde, NAD), encoded by LBLWJ_RS0107250.
- Acetyl-CoA + Maltose => CoA + Acetyl-maltose in the cytosol_0. Acetyl-CoA:maltose O-acetyltransferase (EC 2.3.1.79), encoded by LBLWJ_RS0111425 or LBLWJ_RS0106315 or LBLWJ_RS0110380.
- H2O + Ala-Leu => L-Alanine + L-Leucine in the cytosol_0. aminopeptidase (EC 3.4.13.18), encoded by (LBLWJ_RS0110420 or LBLWJ_RS0109995) or LBLWJ_RS0102015.
- 24 CDPglycerol + Diglucosyl-1,2 diisotetradecanoylglycerol <=> 24 CMP + 24 H+ + Isotetradecanoyllipoteichoic acid (n=24), linked, unsubstituted in the cytosol_0. isotetradecanoyl-lipoteichoic acid synthesis (n=24), linked, unsubstituted (EC 2.7.8.12), encoded by LBLWJ_RS0100705 or LBLWJ_RS0105730.
- 24 ATP + 24 D-Alanine + Isotetradecanoyllipoteichoic acid (n=24), linked, unsubstituted => 24 PPi + 24 AMP + 48 H+ + Isotetradecanoyllipoteichoic acid (n=24), linked, D-alanine substituted in the cytosol_0. isotetradecanoyl-lipoteichoic acid synthesis (n=24), unlinked, D-alanine substituted, encoded by LBLWJ_RS0100580.
- 24 UDP-glucose + Isotetradecanoyllipoteichoic acid (n=24), linked, unsubstituted <=> 24 UDP + Isotetradecanoyllipoteichoic acid (n=24), linked, glucose substituted in the cytosol_0. isotetradecanoyl-lipoteichoic acid synthesis (n=24), linked, glucose substituted (EC 2.4.1.52), encoded by LBLWJ_RS0113120 or LBLWJ_RS0109185 or LBLWJ_RS0113125 or LBLWJ_RS15630 or LBLWJ_RS15625.
- 24 UDP-N-acetylglucosamine + Isotetradecanoyllipoteichoic acid (n=24), linked, unsubstituted <=> 24 UDP + Isotetradecanoyllipoteichoic acid (n=24), linked, N-acetyl-D-glucosamine in the cytosol_0. isotetradecanoyl-lipoteichoic acid synthesis (n=24), linked, N-acetylglucosamine substituted (EC 2.7.8.-), encoded by LBLWJ_RS0104390.
- => Protein biosynthesis in the cytosol_0. Protein biosynthesis, encoded by LBLWJ_RS0111565 and LBLWJ_RS0105820 and LBLWJ_RS0112050 and LBLWJ_RS0111755 and LBLWJ_RS0101925 and LBLWJ_RS0111750 and LBLWJ_RS0113240 and LBLWJ_RS0111665 and LBLWJ_RS0111725 and LBLWJ_RS0113500 and LBLWJ_RS0100445 and LBLWJ_RS0102285 and LBLWJ_RS0103420 and LBLWJ_RS0101815 and (LBLWJ_RS0105455 or LBLWJ_RS0108465) and LBLWJ_RS0111700 and LBLWJ_RS0111785 and unknown gene and LBLWJ_RS0111720 and LBLWJ_RS0107410 and LBLWJ_RS0100770 and unknown gene and LBLWJ_RS0102215 and LBLWJ_RS0111740 and LBLWJ_RS0102030 and LBLWJ_RS0104575 and LBLWJ_RS0113000 and LBLWJ_RS0111670 and LBLWJ_RS0101795 and LBLWJ_RS0111825 and LBLWJ_RS0105295 and LBLWJ_RS0102145 and LBLWJ_RS0103450 and LBLWJ_RS0104625 and LBLWJ_RS0104580 and LBLWJ_RS0111675 and LBLWJ_RS0100765 and LBLWJ_RS0111690 and LBLWJ_RS0113495 and LBLWJ_RS0111745 and LBLWJ_RS0100675 and LBLWJ_RS0111660 and LBLWJ_RS0111780 and LBLWJ_RS0111710 and LBLWJ_RS0102275 and (LBLWJ_RS0107360 or LBLWJ_RS0104630) and LBLWJ_RS0101890 and LBLWJ_RS0104905 and LBLWJ_RS0102270 and LBLWJ_RS0111715 and LBLWJ_RS0111645 and LBLWJ_RS0100680 and LBLWJ_RS0111640 and LBLWJ_RS0103270 and LBLWJ_RS0111685 and LBLWJ_RS0107810 and LBLWJ_RS0111680 and LBLWJ_RS0111705 and LBLWJ_RS0111820 and LBLWJ_RS0109945 and LBLWJ_RS0112055 and LBLWJ_RS0107820 and LBLWJ_RS0111795 and LBLWJ_RS0105330 and unknown gene and LBLWJ_RS0112045 and LBLWJ_RS0111695 and LBLWJ_RS0102020 and LBLWJ_RS0105085 and LBLWJ_RS0111775 and LBLWJ_RS0104585 and LBLWJ_RS0102420 and LBLWJ_RS0107755 and LBLWJ_RS0102140 and LBLWJ_RS0111730 and LBLWJ_RS0111735 and LBLWJ_RS0100720.
- H2O + NAD + Glyoxalate <=> NADH + 2 H+ + Oxalate in the cytosol_0. aldehyde dehydrogenase (glyoxylate, NAD), encoded by LBLWJ_RS0107250.
- 5 H2O + Dextrin => 6 D-Glucose in the cytosol_0. Maltodextrin glucosidase (dextrin), encoded by LBLWJ_RS0108675.
- H2O + Arbutin-6P <=> D-glucose-6-phosphate + Quinol in the cytosol_0. Arbutin 6-phosphate glucohydrolase (EC 3.2.1.86), encoded by LBLWJ_RS0105245.
- Phosphate + Trehalose 6-phosphate <=> D-glucose-6-phosphate + beta-D-Glucose 1-phosphate in the cytosol_0. trehalose 6-phosphate:phosphate b-D-glucosyltransferase (EC 2.4.1.216), encoded by LBLWJ_RS0112515.
- H2O + Salicin-6P => D-glucose-6-phosphate + Saligenin in the cytosol_0. 6 phospho beta glucosidase, encoded by LBLWJ_RS0105245.
- Citrate <=> Acetate + Oxaloacetate in the cytosol_0. citrate oxaloacetate lyase forming acetate from the pro S carboxymethyl group of citrate (EC 4.1.3.6), encoded by LBLWJ_RS0105600 or LBLWJ_RS0105595 or LBLWJ_RS0105605.
- hexadecanoyl-acp + Malonyl-acyl-carrierprotein- => CO2 + ACP + 3-Oxooctodecanoyl-ACP in the cytosol_0. 3-Oxooctodecanoyl-ACP:malonyl-[acyl-carrier-protein] C-acyltransferase (decarboxylating) (EC 2.3.1.0), encoded by LBLWJ_RS0101775 and LBLWJ_RS0101755.
- NADPH + H+ + 3-Oxooctodecanoyl-ACP <=> NADP + 3-Hydroxyoctodecanoyl-ACP in the cytosol_0. 3-Hydroxyoctodecanoyl-ACP:NADP+ oxidoreductase (EC 1.1.1.0), encoded by LBLWJ_RS0101155 or LBLWJ_RS0101700 or LBLWJ_RS0101760 or LBLWJ_RS0101130.
- H2O + 5-Hydroxyisourate => CO2 + H+ + (R)-Allantoin in the cytosol_0. rxn04132, encoded by unknown gene.
- L-Lactate + Menaquinone 8 => Pyruvate + Menaquinol 8 in the cytosol_0. L-Lactate dehydrogenase (menaquinone) (EC 1.1.2.3), encoded by LBLWJ_RS0104945 or LBLWJ_RS0113415.
- 24 CDPglycerol + Diglucosyl-1,2 dianteisopentadecanoylglycerol <=> 24 CMP + 24 H+ + Anteisopentadecanoyllipoteichoic acid (n=24), linked, unsubstituted in the cytosol_0. anteisopentadecanoyl-lipoteichoic acid synthesis (n=24), linked, unsubstituted (EC 2.7.8.12), encoded by LBLWJ_RS0105730 or LBLWJ_RS0100705.
- 24 UDP-N-acetylglucosamine + Anteisopentadecanoyllipoteichoic acid (n=24), linked, unsubstituted <=> 24 UDP + Anteisopentadecanoyllipoteichoic acid (n=24), linked, N-acetyl-D-glucosamine in the cytosol_0. anteisopentadecanoyl-lipoteichoic acid synthesis (n=24), linked, N-acetylglucosamine substituted (EC 2.7.8.-), encoded by LBLWJ_RS0104390.
- 24 UDP-glucose + Anteisopentadecanoyllipoteichoic acid (n=24), linked, unsubstituted <=> 24 UDP + Anteisopentadecanoyllipoteichoic acid (n=24), linked, glucose substituted in the cytosol_0. anteisopentadecanoyl-lipoteichoic acid synthesis (n=24), linked, glucose substituted (EC 2.4.1.52), encoded by LBLWJ_RS15630 or LBLWJ_RS15625 or LBLWJ_RS0113120 or LBLWJ_RS0109185 or LBLWJ_RS0113125.
- 24 ATP + 24 D-Alanine + Anteisopentadecanoyllipoteichoic acid (n=24), linked, unsubstituted => 24 PPi + 24 AMP + 47 H+ + Anteisopentadecanoyllipoteichoic acid (n=24), linked, D-alanine substituted in the cytosol_0. anteisopentadecanoyl-lipoteichoic acid synthesis (n=24), unlinked, D-alanine substituted, encoded by LBLWJ_RS0100580.
- 24 CDPglycerol + Diglucosyl-1,2 dianteisoheptadecanoylglycerol <=> 24 CMP + 24 H+ + Anteisoheptadecanoyllipoteichoic acid (n=24), linked, unsubstituted in the cytosol_0. anteisoheptadecanoyl-lipoteichoic acid synthesis (n=24), linked, unsubstituted (EC 2.7.8.12), encoded by LBLWJ_RS0100705 or LBLWJ_RS0105730.
- 24 UDP-N-acetylglucosamine + Anteisoheptadecanoyllipoteichoic acid (n=24), linked, unsubstituted <=> 24 UDP + Anteisoheptadecanoyllipoteichoic acid (n=24), linked, N-acetyl-D-glucosamine in the cytosol_0. anteisoheptadecanoyl-lipoteichoic acid synthesis (n=24), linked, N-acetylglucosamine substituted (EC 2.7.8.-), encoded by LBLWJ_RS0104390.
- 24 UDP-glucose + Anteisoheptadecanoyllipoteichoic acid (n=24), linked, unsubstituted <=> 24 UDP + Anteisoheptadecanoyllipoteichoic acid (n=24), linked, glucose substituted in the cytosol_0. anteisoheptadecanoyl-lipoteichoic acid synthesis (n=24), linked, glucose substituted (EC 2.4.1.52), encoded by LBLWJ_RS15625 or LBLWJ_RS15630 or LBLWJ_RS0109185 or LBLWJ_RS0113125 or LBLWJ_RS0113120.
- 24 ATP + 24 D-Alanine + Anteisoheptadecanoyllipoteichoic acid (n=24), linked, unsubstituted => 24 PPi + 24 AMP + 48 H+ + Anteisoheptadecanoyllipoteichoic acid (n=24), linked, D-alanine substituted in the cytosol_0. anteisoheptadecanoyl-lipoteichoic acid synthesis (n=24), unlinked, D-alanine substituted, encoded by LBLWJ_RS0100580.
- Isopentenyldiphosphate + pendp => PPi + H+ + all-trans-Hexaprenyl diphosphate in the cytosol_0. PPTT (EC 2.5.1.-, 2.5.1.33), encoded by LBLWJ_RS0112010.
- Isopentenyldiphosphate + all-trans-Hexaprenyl diphosphate => PPi + H+ + all-trans-Heptaprenyl diphosphate in the cytosol_0. trans-hexaprenyltranstransferase (EC 2.5.1.-, 2.5.1.30), encoded by LBLWJ_RS0112010 and unknown gene.
- Isopentenyldiphosphate + all-trans-Heptaprenyl diphosphate => Farnesylfarnesylgeraniol + H+ + PPi in the cytosol_0. rxn12008 (EC 2.5.1.-), encoded by unknown gene.
- NADH + H+ + 4-methyl-trans-pent-2-enoyl-ACP => NAD + 4-methyl-pentanoyl-ACP in the cytosol_0. 4-methyl-trans-pent-2-enoyl-ACP:NAD+ oxidoreductase (A-specific) (EC 1.3.1.0), encoded by LBLWJ_RS0101725.
- Malonyl-acyl-carrierprotein- + 4-methyl-pentanoyl-ACP => CO2 + ACP + 6-methyl-3-oxo-heptanoyl-ACP in the cytosol_0. 4-methyl-pentanoyl-ACP:malonyl-[acyl-carrier-protein] C-acyltransferase (decarboxylating) (EC 2.3.1.0), encoded by LBLWJ_RS0101775 and LBLWJ_RS0101755.
- NADPH + H+ + 6-methyl-3-oxo-heptanoyl-ACP <=> NADP + 6-methyl-3-hydroxy-heptanoyl-ACP in the cytosol_0. 6-methyl-3-oxo-heptanoyl-ACP:NADP+ oxidoreductase (EC 1.1.1.0), encoded by LBLWJ_RS0101130 or LBLWJ_RS0101700 or LBLWJ_RS0101760 or LBLWJ_RS0101155.
- NADP + 1,2-Propanediol <=> NADPH + H+ + Lactaldehyde in the cytosol_0. Propane-1,2-diol:NAD+ 1-oxidoreductase (EC 1.1.1.21), encoded by LBLWJ_RS0112160.
- NADH + H+ + 12-methyl-trans-tridec-2-enoyl-ACP => NAD + 12-methyl-tridecanoyl-ACP in the cytosol_0. 12-methyl-trans-tridec-2-enoyl-ACP:NAD+ oxidoreductase (A-specific) (EC 1.3.1.0), encoded by LBLWJ_RS0101725.
- Malonyl-acyl-carrierprotein- + 12-methyl-tridecanoyl-ACP => CO2 + ACP + 14-methyl-3-oxo-pentadecanoyl-ACP in the cytosol_0. 12-methyl-tridecanoyl-ACP:malonyl-[acyl-carrier-protein] C-acyltransferase (decarboxylating) (EC 2.3.1.0), encoded by LBLWJ_RS0101755 and LBLWJ_RS0101775.
- NADPH + H+ + 14-methyl-3-oxo-pentadecanoyl-ACP <=> NADP + 14-methyl-3-hydroxy-pentadecanoyl-ACP in the cytosol_0. 14-methyl-3-oxo-pentadecanoyl-ACP:NADP+ oxidoreductase (EC 1.1.1.0), encoded by LBLWJ_RS0101700 or LBLWJ_RS0101760 or LBLWJ_RS0101130 or LBLWJ_RS0101155.
- 24 CDPglycerol + Diglucosyl-1,2 diisopentadecanoylglycerol <=> 24 CMP + 24 H+ + Isopentadecanoyllipoteichoic acid (n=24), linked, unsubstituted in the cytosol_0. isopentadecanoyl-lipoteichoic acid synthesis (n=24), linked, unsubstituted (EC 2.7.8.12), encoded by LBLWJ_RS0100705 or LBLWJ_RS0105730.
- 24 UDP-glucose + Isopentadecanoyllipoteichoic acid (n=24), linked, unsubstituted <=> 24 UDP + Isopentadecanoyllipoteichoic acid (n=24), linked, glucose substituted in the cytosol_0. isopentadecanoyl-lipoteichoic acid synthesis (n=24), linked, glucose substituted (EC 2.4.1.52), encoded by LBLWJ_RS15630 or LBLWJ_RS15625 or LBLWJ_RS0113120 or LBLWJ_RS0113125 or LBLWJ_RS0109185.
- 24 ATP + 24 D-Alanine + Isopentadecanoyllipoteichoic acid (n=24), linked, unsubstituted => 24 PPi + 24 AMP + 48 H+ + Isopentadecanoyllipoteichoic acid (n=24), linked, D-alanine substituted in the cytosol_0. isopentadecanoyl-lipoteichoic acid synthesis (n=24), unlinked, D-alanine substituted, encoded by LBLWJ_RS0100580.
- 24 UDP-N-acetylglucosamine + Isopentadecanoyllipoteichoic acid (n=24), linked, unsubstituted <=> 24 UDP + Isopentadecanoyllipoteichoic acid (n=24), linked, N-acetyl-D-glucosamine in the cytosol_0. isopentadecanoyl-lipoteichoic acid synthesis (n=24), linked, N-acetylglucosamine substituted (EC 2.7.8.-), encoded by LBLWJ_RS0104390.
- NAD + 3-Hydroxyisobutyrate <=> NADH + H+ + 3-Oxo-2-methylpropanoate in the cytosol_0. 3-Hydroxy-2-methylpropanoate:NAD+ oxidoreductase (EC 1.1.1.31), encoded by LBLWJ_RS0104535.
- NAD + Dihydrolipoamide <=> NADH + H+ + Lipoamide in the cytosol_0. Dihydrolipoamide:NAD+ oxidoreductase (EC 1.8.1.4), encoded by LBLWJ_RS0113410.
- H2O + cellobiose 6-phoshate => D-Glucose + D-glucose-6-phosphate in the cytosol_0. 6 phospho beta D glucosyl 1 4 D glucose 6 phosphoglucohydrolase (EC 3.2.1.86), encoded by LBLWJ_RS0105245.
- NADH + H+ + 8-methyl-trans-non-2-enoyl-ACP => NAD + 8-methyl-nonanoyl-ACP in the cytosol_0. 8-methyl-trans-non-2-enoyl-ACP:NAD+ oxidoreductase (A-specific) (EC 1.3.1.0), encoded by LBLWJ_RS0101725.
- Malonyl-acyl-carrierprotein- + 8-methyl-nonanoyl-ACP => CO2 + ACP + 10-methyl-3-oxo-undecanoyl-ACP in the cytosol_0. 8-methyl-nonanoyl-ACP:malonyl-[acyl-carrier-protein] C-acyltransferase (decarboxylating) (EC 2.3.1.0), encoded by LBLWJ_RS0101775 and LBLWJ_RS0101755.
- NADPH + H+ + 10-methyl-3-oxo-undecanoyl-ACP <=> NADP + 10-methyl-3-hydroxy-undecanoyl-ACP in the cytosol_0. 10-methyl-3-oxo-undecanoyl-ACP:NADP+ oxidoreductase (EC 1.1.1.0), encoded by LBLWJ_RS0101130 or LBLWJ_RS0101700 or LBLWJ_RS0101760 or LBLWJ_RS0101155.
- 24 CDPglycerol + Diglucosyl-1,2 dimyristoylglycerol <=> 24 CMP + 24 H+ + Myristoyllipoteichoic acid (n=24), linked, unsubstituted in the cytosol_0. myristoyl-lipoteichoic acid synthesis (n=24), linked, unsubstituted (EC 2.7.8.12), encoded by LBLWJ_RS0100705 or LBLWJ_RS0105730.
- 24 ATP + 24 D-Alanine + Myristoyllipoteichoic acid (n=24), linked, unsubstituted => 24 PPi + 24 AMP + 50 H+ + Myristoyllipoteichoic acid (n=24), linked, D-alanine substituted in the cytosol_0. myristoyl-lipoteichoic acid synthesis (n=24), unlinked, D-alanine substituted, encoded by LBLWJ_RS0100580.
- 24 UDP-glucose + Myristoyllipoteichoic acid (n=24), linked, unsubstituted <=> 24 UDP + Myristoyllipoteichoic acid (n=24), linked, glucose substituted in the cytosol_0. myristoyl-lipoteichoic acid synthesis (n=24), linked, glucose substituted (EC 2.4.1.52), encoded by LBLWJ_RS15625 or LBLWJ_RS15630 or LBLWJ_RS0109185 or LBLWJ_RS0113125 or LBLWJ_RS0113120.
- 24 UDP-N-acetylglucosamine + Myristoyllipoteichoic acid (n=24), linked, unsubstituted <=> 24 UDP + Myristoyllipoteichoic acid (n=24), linked, N-acetyl-D-glucosamine in the cytosol_0. myristoyl-lipoteichoic acid synthesis (n=24), linked, N-acetylglucosamine substituted (EC 2.7.8.-), encoded by LBLWJ_RS0104390.
- ATP + NH3 + Undecaprenyl-diphospho-N-acetylmuramoyl--N-acetylglucosamine-L-ala-D-glu-meso-2-6-diaminopimeloyl-D-ala-D-ala => ADP + Phosphate + H+ + Undecaprenyl-diphospho-N-acetylmuramoyl-(N-acetylglucosamine)-L-alanyl-D-glutaminyl-meso-2,6-diaminopimeloyl-D-alanyl-D-alanine in the cytosol_0. Undecaprenyl-diphospho-N-acetylmuramoyl-(N-acetylglucosamine)- (EC 6.3.1.2), encoded by LBLWJ_RS0102055.
- 45 CDPglycerol + N-Acetyl-beta-D-mannosaminyl-1,4-N-acetyl-D- glucosaminyldiphosphoundecaprenol <=> 45 CMP + 45 H+ + Prenol-45n teichoic acid in the cytosol_0. CDP-glycerol:poly(glycerophosphate) glycerophosphotransferase (EC 2.7.8.12), encoded by LBLWJ_RS0100695 and (LBLWJ_RS0100705 or LBLWJ_RS0105730).
- 45 UDP-glucose + Prenol-45n teichoic acid <=> 45 UDP + Prenol-45n teichoic acid-glucose substituted in the cytosol_0. Poly(glycerol-phosphate) alpha-glucosyltransferase (EC 2.4.1.52), encoded by LBLWJ_RS15630 or LBLWJ_RS15625 or LBLWJ_RS0113120 or LBLWJ_RS0113125 or LBLWJ_RS0109185.
- 45 ATP + 45 D-Alanine + Prenol-45n teichoic acid => 45 PPi + 45 AMP + 90 H+ + Prenol-45n teichoic acid-alanine substituted in the cytosol_0. D-alanine-poly(phosphoribitol) ligase (EC 6.1.1.13), encoded by LBLWJ_RS0100570 and LBLWJ_RS0100575 and LBLWJ_RS0100565 and LBLWJ_RS0100580.
- AMP + Triphosphate <=> ADP + PPi in the cytosol_0. adenylate kinase (Inorganic triphosphate), encoded by LBLWJ_RS0111765.
- H2O + 5-Hydroxyisourate => CO2 + H+ + Allantoin in the cytosol_0. rxn04133, encoded by unknown gene.
- 24 CDPglycerol + Diglucosyl-1,2 dipalmitoylglycerol <=> 24 CMP + 24 H+ + Palmitoyllipoteichoic acid (n=24), linked, unsubstituted in the cytosol_0. palmitoyl-lipoteichoic acid synthesis (n=24), linked, unsubstituted (EC 2.7.8.12), encoded by LBLWJ_RS0105730 or LBLWJ_RS0100705.
- 24 UDP-glucose + Palmitoyllipoteichoic acid (n=24), linked, unsubstituted <=> 24 UDP + Palmitoyllipoteichoic acid (n=24), linked, glucose substituted in the cytosol_0. palmitoyl-lipoteichoic acid synthesis (n=24), linked, glucose substituted (EC 2.4.1.52), encoded by LBLWJ_RS0113120 or LBLWJ_RS0113125 or LBLWJ_RS0109185 or LBLWJ_RS15630 or LBLWJ_RS15625.
- 24 UDP-N-acetylglucosamine + Palmitoyllipoteichoic acid (n=24), linked, unsubstituted <=> 24 UDP + Palmitoyllipoteichoic acid (n=24), linked, N-acetyl-D-glucosamine in the cytosol_0. palmitoyl-lipoteichoic acid synthesis (n=24), linked, N-acetylglucosamine substituted (EC 2.7.8.-), encoded by LBLWJ_RS0104390.
- 24 ATP + 24 D-Alanine + Palmitoyllipoteichoic acid (n=24), linked, unsubstituted => 24 PPi + 24 AMP + 48 H+ + Palmitoyllipoteichoic acid (n=24), linked, D-alanine substituted in the cytosol_0. palmitoyl-lipoteichoic acid synthesis (n=24), unlinked, D-alanine substituted, encoded by LBLWJ_RS0100580.
- NADH + H+ + trans-Octodec-2-enoyl-ACP => NAD + Octodecanoyl-ACP in the cytosol_0. trans-Octodec-2-enoyl-ACP:NAD+ oxidoreductase (A-specific) (EC 1.3.1.0), encoded by LBLWJ_RS0101725.
- O2 + 2 Isobutyryl-CoA => 2 H2O + 2 Methacrylyl-CoA in the cytosol_0. 2-Methylpropanoyl-CoA:oxygen 2,3-oxidoreductase (EC 1.3.99.2), encoded by LBLWJ_RS0110500.
- 2 2-Octaprenylphenol + O2 => 2 2-Octaprenyl-6-hydroxyphenol in the cytosol_0. 2-octaprenylphenol hydroxylase, encoded by unknown gene.
- O2 + 2-Octaprenyl-6-methoxyphenol => 2-Octaprenyl-6-methoxy-1,4-benzoquinone + H2O in the cytosol_0. 2-octaprenyl-6-methoxyphenol hydroxylase, encoded by unknown gene.
- S-Adenosyl-homocysteine + H+ + Menaquinone 7 => S-Adenosyl-L-methionine + 2dmmq7 in the cytosol_0. S-adenosylmethione:2-demthylmenaquinone methyltransferase (menaquinone 7), encoded by unknown gene.
- PPi + NADH + H+ + CO2 + 2dmmq7 => 1-4-Dihydroxy-2-naphthoate + NAD + all-trans-Heptaprenyl diphosphate in the cytosol_0. 1 4 dihydroxy 2 naphthoate octaprenyltransferase, encoded by unknown gene.
- Adenosine 3-5-bisphosphate + H2O => Phosphate + AMP in the cytosol_0. Adenosine 3 5 bisphosphate 3 phosphohydrolase (EC 3.1.3.7), encoded by unknown gene.
- 15 H+ + Acetoacetyl-ACP + 16 NADPH + 7 Malonyl-acyl-carrierprotein- => 16 NADP + 7 CO2 + 7 ACP + Octadecanoyl-ACP + 8 H2O in the cytosol_0. Fatty acid biosynthesis n C18 0, encoded by unknown gene.
- heptosyl-heptosyl-kdo2-lipidA + ATP => phospho-heptosyl-heptosyl-kdo2-lipidA + ADP + 4 H+ in the cytosol_0. LPS heptose kinase I (LPS core synthesis), encoded by unknown gene.
- ADP-L-glycero-D-manno-heptose + phospho-heptosyl-heptosyl-kdo2-lipidA => ADP + heptosyl-phospho-heptosyl-heptosyl-kdo2-lipidA in the cytosol_0. heptosyltransferase III (LPS core synthesis), encoded by unknown gene.
- heptosyl-phospho-heptosyl-heptosyl-kdo2-lipidA + ATP => phospho-heptosyl-phospho-heptosyl-heptosyl-kdo2-lipidA + ADP + H+ in the cytosol_0. LPS heptose kinase II (LPS core synthesis), encoded by unknown gene.
- phospho-heptosyl-phospho-heptosyl-heptosyl-kdo2-lipidA + CMP-KDO => kdo-phospho-heptosyl-phospho-heptosyl-heptosyl-kdo2-lipidA + H+ + CMP in the cytosol_0. 3-deoxy-D-manno-octulosonic acid transferase III (LPS core biosynthesis), encoded by unknown gene.
- 4 H+ + dTDP-rhamnose + kdo-phospho-heptosyl-phospho-heptosyl-heptosyl-kdo2-lipidA => dTDP + inner core oligosaccharide lipid A in the cytosol_0. rhamnosyltransferase I (LPS core biosynthesis), encoded by unknown gene.
- UDP-glucose + inner core oligosaccharide lipid A => 4 H+ + glucosyl-inner core oligosaccharide lipid A + UDP in the cytosol_0. glucosyltransferase I (LPS core synthesis), encoded by unknown gene.
- glucosyl-inner core oligosaccharide lipid A + UDP-glucose => galactosyl-glucosyl-inner core oligosaccharide lipid A + UDP in the cytosol_0. galactosyltransferase I (LPS core synthesis), encoded by unknown gene.
- UDP-glucose + galactosyl-glucosyl-inner core oligosaccharide lipid A => glucosyl-galactosyl-glucosyl-inner core oligosaccharide lipid A + UDP in the cytosol_0. glucosyltransferase II (LPS core synthesis), encoded by unknown gene.
- glucosyl-galactosyl-glucosyl-inner core oligosaccharide lipid A + UDP-glucose => UDP + glucosyl-glucosyl-galactosyl-glucosyl-inner core oligosaccharide lipid A in the cytosol_0. glucosyltransferase III (LPS core synthesis), encoded by unknown gene.
- ADP-L-glycero-D-manno-heptose + glucosyl-glucosyl-galactosyl-glucosyl-inner core oligosaccharide lipid A => core oligosaccharide lipid A + ADP in the cytosol_0. heptosyltransferase IV (LPS core synthesis), encoded by unknown gene.
- ATP + H2CO3 + Holo-[carboxylase] <=> ADP + Phosphate + H+ + Carboxybiotin-carboxyl-carrier protein in the cytosol_0. biotin-carboxyl-carrier-protein:carbon-dioxide ligase (ADP-forming) (EC 6.3.4.14), encoded by LBLWJ_RS0101750 and unknown gene and LBLWJ_RS0101740 and unknown gene.
- Acetyl-CoA + Carboxybiotin-carboxyl-carrier protein => Malonyl-CoA + Holo-[carboxylase] in the cytosol_0. Acetyl-CoA:carbon-dioxide ligase (ADP-forming) (EC 6.4.1.2), encoded by LBLWJ_RS0101730 and LBLWJ_RS0101735.
- H2O + trdox + Peptide-L-methionine <=> trdrd + Peptide-L-methionine (R)-S-oxide in the cytosol_0. peptide-methionine:thioredoxin-disulfide S-oxidoreductase (EC 1.8.4.12), encoded by LBLWJ_RS0101060.
- H2O2 + trdrd => 2 H2O + trdox in the cytosol_0. hydrogen peroxide reductase (thioredoxin) (EC 1.11.1.-), encoded by LBLWJ_RS0105950 or LBLWJ_RS0103235.